Vitamin B12 metabolism in Staphylococcus aureus M0529
Subsystem of AGORA2 Staphylococcus aureus M0529, a genome-scale metabolic model of Staphylococcus aureus M0529, version 2.01. It holds 11 reactions and 3 genes.

reaction | equation | compartment | EC | gene rule | PMID
Cobinamide adenyltransferase | ATP + Cobinamide + H+ <-> Adenosyl cobinamide + triphosphate(5-) | cytosol | 2.5.1.17 | - | -
Adenosyl cobinamide kinase | Adenosyl cobinamide + ATP -> Adenosyl cobinamide phosphate + ADP + H+ | cytosol | 2.7.1.156 | - | -
Adenosyl cobinamide phosphate guanyltransferase | Adenosyl cobinamide phosphate + GTP + H+ -> Adenosine-GDP-cobinamide + Diphosphate | cytosol | 2.7.1.156 | - | -
Adenosylcobalamin 5-phosphate synthase | Adenosine-GDP-cobinamide + N1-(alpha-D-ribosyl)-5,6-dimethylbenzimidazole -> Adenosylcobalamin + GMP + H+ | cytosol | 3.1.3.73 | - | -
cob(I)alamin adenosyltransferase | ATP + Cob(I)alamin + H+ <-> Adenosylcobalamin + triphosphate(5-) | cytosol | 2.5.1.17 | - | -
Oxygen Independent coproporphyrinogen-III oxidase | 2 S-Adenosyl-L-methionine + Coproporphyrinogen III -> 2 CO2 + 2 5-Deoxyadenosine + 2 L-methionine + Protoporphyrinogen IX | cytosol | 1.3.99.22 | - | -
alpha-ribazole 5-phosphate phosphatase | N1-(5-Phospho-alpha-D-ribosyl)-5,6-dimethylbenzimidazole + H2O -> phosphate + N1-(alpha-D-ribosyl)-5,6-dimethylbenzimidazole | cytosol | 3.1.3.- | - | -
S adenosyl L methionine uroporphyrinogen III C methyltransferase | S-Adenosyl-L-methionine + Uroporphyrinogen III <-> S-Adenosyl-L-homocysteine + H+ + Precorrin 1 | cytosol | - | U5E_RS06135 | -
S adenosyl L methionine precorrin 1 C methyltransferase | S-Adenosyl-L-methionine + Precorrin 1 <-> S-Adenosyl-L-homocysteine + dihydrosirohydrochlorin | cytosol | - | U5E_RS06135 | -
sirohydrochlorin dehydrogenase (NAD) | dihydrosirohydrochlorin + NAD+ -> H+ + NADH + sirohydrochlorin | cytosol | 1.3.1.76, 2.1.1.107 | 1158462.3.404_2.peg or 1158462.3.622_1.peg | -
sirohydrochlorin ferrochelatase | Fe2+ + sirohydrochlorin -> 3 H+ + Siroheme | cytosol | 2.1.1.107, 1.3.1.76, 4.99.1.4 | - | -